One subsystem of 908937.9 (emmamglass/PATHGENN), a genome-scale metabolic model of Prevotella dentalis DSM 3688: 12 reactions and 16 genes.
The model file names no subsystems; reactions are grouped by the subsystem or pathway that their identifiers have in BiGG, VMH, KEGG or MetaCyc, so a group may be only a fragment of its pathway.
The model names genes by KEGG entries, such as cfl:Cfla_0297. These are probably homologs, not this organism's own genes.

- O2 + Dihydro-3-coumaric acid + NADH + H+ → 2,3-Dihydroxyphenylpropanoate + H2O + NAD in the cytosol. 3-(3-Hydroxyphenyl)Propanoate,Nadh:Oxygen Oxidoreductase (2-Hydroxylating) (EC 1.14.13.127), encoded by cfl:Cfla_0297.
- 3-Coumaric acid + NADH + O2 + H+ → 2,3-dihydroxicinnamic acid + H2O + NAD in the cytosol. (2E)-3-(3-Hydroxyphenyl)Prop-2-Enoate,Nadh:Oxygen Oxidoreductase (2-Hydroxylating) (EC 1.14.13.127), encoded by cfl:Cfla_0297.
- Phenylpyruvate + L-Glutamate ⇌ L-Phenylalanine + 2-Oxoglutarate in the cytosol. Phenylalanine Transaminase (EC 2.6.1.1, 2.6.1.5, 2.6.1.57), encoded by pho:PH0771 or pdt:Prede_0298 or pdt:Prede_0674 or pdt:Prede_0536 or mdv:C5Q96_00430.
- Caffeoyl-CoA + S-Adenosyl-L-methionine ⇌ Feruloyl-CoA + S-Adenosyl-homocysteine + H+ in the cytosol. Caffeoyl-CoA O-methyltransferase (EC 2.1.1.104), encoded by pdt:Prede_1335.
- 2-Phenylacetamide + H2O + H+ ⇌ NH3 + PACT in the cytosol. 2-phenylacetamide amidohydrolase (EC 3.5.1.4), encoded by lagg:B0E33_10030.
- PACT + ATP + CoA → Phenylacetyl-CoA + PPi + AMP + 2 H+ in the cytosol. Phenylacetate-Coa Ligase (EC 6.2.1.30), encoded by dwd:DSCW_47150 or pdt:Prede_0846 or dalk:DSCA_28400 or pdt:Prede_1274.
- H2O + Phenylacetyl-CoA → 2-phenylacetate + CoA + H+ in the cytosol. R09840 (EC 3.1.2.-), encoded by pdt:Prede_0848.
- NADPH + O2 + H+ + Phenylacetyl-CoA → 2-(1,2-Epoxy-1,2-dihydrophenyl)acetyl-CoA + H2O + NADP in the cytosol. Phenylacetyl-Coa:Oxygen Oxidoreductase (1,2-Epoxidizing) (EC 1.14.13.149), encoded by anx:ACH33_08155.
- (E)-Cinnamate + NADH + O2 + H+ → cis-3-(3-Carboxyethenyl)-3,5-cyclohexadiene-1,2-diol + NAD in the cytosol. trans-Cinnamate,NADH:oxygen oxidoreductase (2,3-hydroxylating) (EC 1.14.12.19), encoded by src:M271_35825.
- Phenylpropanoate + NADH + O2 + H+ → cis-3-(3-carboxyethyl)-3,5-cyclohexadiene-1,2-diol + NAD in the cytosol. 3-phenylpropanoate,NADH:oxygen oxidoreductase (2,3-hydroxylating) (EC 1.14.12.19), encoded by src:M271_35825.
- (5Z)-7-carboxy-3-oxohept-5-enoyl-CoA + CoA ⇌ 5-Carboxy-2-pentenoyl-CoA + Acetyl-CoA in the cytosol. 3-oxo-5,6-dehydrosuberyl-CoA thiolase (EC 2.3.1.16), encoded by aalg:AREALGSMS7_02917.
- 2-Oxepin-2(3H)-ylideneacetyl-CoA → 2-(1,2-Epoxy-1,2-dihydrophenyl)acetyl-CoA in the cytosol. 2-(1,2-Epoxy-1,2-Dihydrophenyl)Acetyl-Coa Isomerase (EC 5.3.3.18), encoded by aalg:AREALGSMS7_02917.

Genes: cfl:Cfla_0297, pho:PH0771, pdt:Prede_0298, pdt:Prede_0674, pdt:Prede_0536, mdv:C5Q96_00430, dwd:DSCW_47150, pdt:Prede_0846, dalk:DSCA_28400, pdt:Prede_1274, pdt:Prede_1335, pdt:Prede_0848, lagg:B0E33_10030, src:M271_35825, anx:ACH33_08155, aalg:AREALGSMS7_02917

Subsystem: Phenylalanine metabolism